Fatty acid elongation in Acinetobacter baumannii (strain ATCC 17978 / NCDC KC 755)
Subsystem of Path2Models BMID000000141478, a genome-scale metabolic model of Acinetobacter baumannii (strain ATCC 17978 / NCDC KC 755). It holds 25 reactions and 29 genes.
The model assigns no subsystems; reactions are grouped by the KEGG pathway of their KEGG reaction, so a group may be only a fragment of its pathway. Arrows are two-way because the pipeline did not curate directions.

- CoA + 3-oxohexanoyl-CoA ⇌ acetyl-CoA(4-) + butanoyl-CoA in the intracellular. butanoyl-CoA:acetyl-CoA C-butanoyltransferase (EC 2.3.1.155, 2.3.1.16, 2.3.1.9), encoded by A1S_1729 or A1S_2062 or A1S_2842 or A1S_2852 or A1S_0305.
- CoA + 3-oxooctanoyl-CoA ⇌ acetyl-CoA(4-) + hexanoyl-CoA in the intracellular. Hexanoyl-CoA:acetyl-CoA C-acyltransferase (EC 2.3.1.155, 2.3.1.16, 2.3.1.9), encoded by A1S_0305.
- CoA + 3-oxodecanoyl-CoA ⇌ acetyl-CoA(4-) + octanoyl-CoA(4-) in the intracellular. Octanoyl-CoA:acetyl-CoA C-acyltransferase (EC 2.3.1.155, 2.3.1.16, 2.3.1.9), encoded by A1S_0305.
- CoA + 3-oxolauroyl-CoA ⇌ acetyl-CoA(4-) + decanoyl-CoA in the intracellular. Decanoyl-CoA:acetyl-CoA C-acyltransferase (EC 2.3.1.155, 2.3.1.16, 2.3.1.9), encoded by A1S_0305.
- CoA + 3-oxotetradecanoyl-CoA ⇌ acetyl-CoA(4-) + lauroyl-CoA(4-) in the intracellular. Lauroyl-CoA:acetyl-CoA C-acyltransferase (EC 2.3.1.155, 2.3.1.16, 2.3.1.9), encoded by A1S_0305.
- CoA + 3-oxopalmitoyl-CoA(4-) ⇌ acetyl-CoA(4-) + myristoyl-CoA(4-) in the intracellular. myristoyl-CoA:acetylCoA C-myristoyltransferase (EC 2.3.1.155, 2.3.1.16, 2.3.1.9), encoded by A1S_0305.
- H(+) + NADPH + trans-tetradec-2-enoyl-CoA ⇌ myristoyl-CoA(4-) + NADP(+) in the intracellular. trans-Tetradec-2-enoyl-CoA reductase (EC 1.3.1.38, 1.3.1.8), encoded by A1S_1108 or A1S_1642 or A1S_2279 or A1S_2331 or A1S_3012 or A1S_3053.
- H(+) + (E)-hexadec-2-enoyl-CoA + NADPH ⇌ NADP(+) + palmitoyl-CoA in the intracellular. hexadecanoyl-CoA:NADP+ trans-2-oxidoreductase (EC 1.3.1.38, 1.3.1.8), encoded by A1S_1108 or A1S_1642 or A1S_2279 or A1S_2331 or A1S_3012 or A1S_3053.
- H(+) + NADPH + trans-dodec-2-enoyl-CoA(4-) ⇌ lauroyl-CoA(4-) + NADP(+) in the intracellular. trans-Dodec-2-enoyl-CoA reductase (EC 1.3.1.38, 1.3.1.8), encoded by A1S_1108 or A1S_1642 or A1S_2279 or A1S_2331 or A1S_3012 or A1S_3053.
- H(+) + trans-dec-2-enoyl-CoA + NADPH ⇌ decanoyl-CoA + NADP(+) in the intracellular. trans-Dec-2-enoyl-CoA reductase (EC 1.3.1.38, 1.3.1.8), encoded by A1S_1108 or A1S_1642 or A1S_2279 or A1S_2331 or A1S_3012 or A1S_3053.
- H(+) + NADPH + trans-oct-2-enoyl-CoA ⇌ octanoyl-CoA(4-) + NADP(+) in the intracellular. trans-Oct-2-enoyl-CoA reductase (EC 1.3.1.38, 1.3.1.8), encoded by A1S_1108 or A1S_1642 or A1S_2279 or A1S_2331 or A1S_3012 or A1S_3053.
- H(+) + NADPH + trans-hex-2-enoyl-CoA ⇌ NADP(+) + hexanoyl-CoA in the intracellular. trans-Hex-2-enoyl-CoA reductase (EC 1.3.1.38, 1.3.1.8), encoded by A1S_1108 or A1S_1642 or A1S_2279 or A1S_2331 or A1S_3012 or A1S_3053.
- H2O + palmitoyl-CoA ⇌ H(+) + palmitate + CoA in the intracellular. Palmitoyl-CoA hydrolase (EC 3.1.2.2, 3.1.2.22), encoded by A1S_2947 or A1S_3090 or A1S_0985 or A1S_1815 or MetaCyc_GI0Q_921_MONOMER.
- H(+) + NADH(2-) + 3-oxohexanoyl-CoA ⇌ (S)-3-hydroxyhexanoyl-CoA + NAD(+) in the intracellular. (S)-hydroxyhexanoyl-CoA:NAD+ oxidoreductase (EC 1.1.1.211, 1.1.1.35), encoded by A1S_2854.
- H2O + trans-hex-2-enoyl-CoA ⇌ (S)-3-hydroxyhexanoyl-CoA in the intracellular. (S)-Hydroxyhexanoyl-CoA hydro-lyase (EC 4.2.1.-, 4.2.1.17, 4.2.1.74), encoded by A1S_0106 or A1S_2854.
- H(+) + NADH(2-) + 3-oxooctanoyl-CoA ⇌ (S)-3-hydroxyoctanoyl-CoA + NAD(+) in the intracellular. (S)-hydroxyoctanoyl-CoA:NAD+ oxidoreductase (EC 1.1.1.211, 1.1.1.35), encoded by A1S_2854.
- H2O + trans-oct-2-enoyl-CoA ⇌ (S)-3-hydroxyoctanoyl-CoA in the intracellular. (S)-Hydroxyoctanoyl-CoA hydro-lyase (EC 4.2.1.17, 4.2.1.74), encoded by A1S_0106 or A1S_2854.
- H(+) + NADH(2-) + 3-oxodecanoyl-CoA ⇌ (S)-3-hydroxydecanoyl-CoA + NAD(+) in the intracellular. (S)-hydroxydecanoyl-CoA:NAD+ oxidoreductase (EC 1.1.1.211, 1.1.1.35), encoded by A1S_2854.
- H2O + trans-dec-2-enoyl-CoA ⇌ (S)-3-hydroxydecanoyl-CoA in the intracellular. (S)-Hydroxydecanoyl-CoA hydro-lyase (EC 4.2.1.17, 4.2.1.74), encoded by A1S_0106 or A1S_2854 or MetaCyc_GI0Q_100_MONOMER or MetaCyc_GI0Q_101_MONOMER or MetaCyc_GI0Q_1323_MONOMER or MetaCyc_GI0Q_1329_MONOMER or MetaCyc_GI0Q_1330_MONOMER or MetaCyc_GI0Q_1556_MONOMER or MetaCyc_GI0Q_2536_MONOMER or MetaCyc_GI0Q_2995_MONOMER or MetaCyc_GI0Q_560_MONOMER or MetaCyc_GI0Q_929_MONOMER or MetaCyc_GI0Q_1099_MONOMER.
- H(+) + NADH(2-) + 3-oxolauroyl-CoA ⇌ (S)-3-hydroxylauroyl-CoA + NAD(+) in the intracellular. (S)-3-hydroxydodecanoyl-CoA:NAD+ oxidoreductase (EC 1.1.1.211, 1.1.1.35), encoded by A1S_2854.
- H2O + trans-dodec-2-enoyl-CoA(4-) ⇌ (S)-3-hydroxylauroyl-CoA in the intracellular. (S)-3-Hydroxydodecanoyl-CoA hydro-lyase (EC 4.2.1.17, 4.2.1.74), encoded by A1S_0106 or A1S_2854.
- H(+) + NADH(2-) + 3-oxotetradecanoyl-CoA ⇌ (S)-3-hydroxytetradecanoyl-CoA + NAD(+) in the intracellular. (S)-3-Hydroxytetradecanoyl-CoA:NAD+ oxidoreductase (EC 1.1.1.211, 1.1.1.35), encoded by A1S_2854.
- H2O + trans-tetradec-2-enoyl-CoA ⇌ (S)-3-hydroxytetradecanoyl-CoA in the intracellular. (S)-3-Hydroxytetradecanoyl-CoA hydro-lyase (EC 4.2.1.17, 4.2.1.74), encoded by A1S_0106 or A1S_2854.
- H(+) + NADH(2-) + 3-oxopalmitoyl-CoA(4-) ⇌ NAD(+) + (S)-3-hydroxypalmitoyl-CoA in the intracellular. (S)-3-Hydroxyhexadecanoyl-CoA:NAD+ oxidoreductase (EC 1.1.1.211, 1.1.1.35), encoded by A1S_2854.
- H2O + (E)-hexadec-2-enoyl-CoA ⇌ (S)-3-hydroxypalmitoyl-CoA in the intracellular. (S)-3-Hydroxyhexadecanoyl-CoA hydro-lyase (EC 4.2.1.17, 4.2.1.74), encoded by A1S_0106 or A1S_2854.